Cardiolipin Biosynthesis CL(18:0/20:2(11Z,14Z)/14:0/16:1(9Z)) (SMP0650890)

Organism: Rattus norvegicus
Category: Metabolite Pathway / Metabolic
Propagated by homology from SMP0212983

Description:
Cardiolipin (CL) is an important component of the inner mitochondrial membrane where it constitutes about 20% of the total lipid composition. It is essential for the optimal function of numerous enzymes that are involved in mitochondrial energy metabolism (Wikipedia). Cardiolipin biosynthesis occurs mainly in the mitochondria, but there also exists an alternative synthesis route for CDP-diacylglycerol that takes place in the endoplasmic reticulum. This second route may supplement this pathway. All membrane-localized enzymes are coloured dark green in the image. First, dihydroxyacetone phosphate (or glycerone phosphate) from glycolysis is used by the cytosolic enzyme glycerol-3-phosphate dehydrogenase [NAD(+)] to synthesize sn-glycerol 3-phosphate. Second, the mitochondrial outer membrane enzyme glycerol-3-phosphate acyltransferase esterifies an acyl-group to the sn-1 position of sn-glycerol 3-phosphate to form 1-acyl-sn-glycerol 3-phosphate (lysophosphatidic acid or LPA). Third, the enzyme 1-acyl-sn-glycerol-3-phosphate acyltransferase converts LPA into phosphatidic acid (PA or 1,2-diacyl-sn-glycerol 3-phosphate) by esterifying an acyl-group to the sn-2 position of the glycerol backbone. PA is then transferred to the inner mitochondrial membrane to continue cardiolipin synthesis. Fourth, magnesium-dependent phosphatidate cytidylyltransferase catalyzes the conversion of PA into CDP-diacylglycerol. Fifth, CDP-diacylglycerol--glycerol-3-phosphate 3-phosphatidyltransferase synthesizes phosphatidylglycerophosphate (PGP). Sixth, phosphatidylglycerophosphatase and protein-tyrosine phosphatase dephosphorylates PGP to form phosphatidylglycerol (PG). Last, cardiolipin synthase catalyzes the synthesis of cardiolipin by transferring a phosphatidyl group from a second CDP-diacylglycerol to PG. It requires a divalent metal cation cofactor.

References:
PMID 15057822, PMID 22673903, PMID 15489334, PMID 15632090